Riboflavin metabolism in Salmonella enterica subsp. arizonae serovar 62:z4,z23:- str. RSK2980
Subsystem of Path2Models BMID000000141069, a genome-scale metabolic model of Salmonella enterica subsp. arizonae serovar 62:z4,z23:- str. RSK2980. It holds 13 reactions and 15 genes.
The model assigns no subsystems; reactions are grouped by the KEGG pathway of their KEGG reaction, so a group may be only a fragment of its pathway. Arrows are two-way because the pipeline did not curate directions.

1. ATP:FMN adenylyltransferase (MNXR55426_i), EC 2.7.7.2
   H(+) + ATP + flavin mononucleotide <=> diphosphate(3-) + FAD  (intracellular)
   Genes: SARI_02949 or MetaCyc_GH9O_54_MONOMER

2. GTP 7,8-8,9-dihydrolase (diphosphate-forming) (MNXR2835_i), EC 3.5.4.25
   3 H2O + GTP <=> 2 H(+) + diphosphate(3-) + formate + 2,5-diamino-4-hydroxy-6-(5-phosphonatoribosylamino)pyrimidine(3-)  (intracellular)
   Genes: SARI_01251 or MetaCyc_GH9O_1537_MONOMER

3. 2,5-Diamino-6-hydroxy-4-(5-phosphoribosylamino)-pyrimidine 2-aminohydrolase (MNXR1583_i), EC 3.5.4.26
   H(+) + H2O + 2,5-diamino-4-hydroxy-6-(5-phosphonatoribosylamino)pyrimidine(3-) <=> NH4(+) + 5-amino-6-(5-phospho-D-ribosylamino)uracil  (intracellular)
   Genes: SARI_02510 or MetaCyc_GH9O_3160_MONOMER

4. 5-amino-6-(5-phosphoribitylamino)uracil:NADP+ 1'-oxidoreductase (MNXR745_i), EC 1.1.1.193
   H(+) + 5-amino-6-(5-phospho-D-ribosylamino)uracil + NADPH <=> 5-amino-6-(5-phospho-D-ribitylamino)uracil + NADP(+)  (intracellular)
   Genes: SARI_02510 or MetaCyc_GH9O_3160_MONOMER

5. R07280 (MNXR4352_i), EC 3.1.3.-
   5-amino-6-(D-ribitylamino)uracil + phosphate <=> 5-amino-6-(5-phospho-D-ribitylamino)uracil + H2O  (intracellular)

6. FMNH2:NADP+ oxidoreductase (MNXR55424_i), EC 1.5.1.-, 1.5.1.29, 1.5.1.38, 1.5.1.39
   2 H(+) + flavin mononucleotide + NADPH <=> FMNH2 + NADP(+)  (intracellular)
   Genes: SARI_03678 or MetaCyc_GH9O_4926_MONOMER

7. FMNH2:NAD+ oxidoreductase (MNXR55427_i), EC 1.5.1.-, 1.5.1.29, 1.5.1.39, 1.5.1.41, 1.5.1.42
   2 H(+) + NADH(2-) + flavin mononucleotide <=> FMNH2 + NAD(+)  (intracellular)
   Genes: SARI_03678

8. D-ribulose 5-phosphate formate-lyase (L-3,4-dihydroxybutan-2-one 4-phosphate-forming) (MNXR55201_i), EC 4.1.99.12
   H(+) + 1-deoxy-L-glycero-tetrulose 4-phosphate + formate <=> D-ribulose 5-phosphate(2-)  (intracellular)
   Genes: SARI_04433 or MetaCyc_GH9O_3978_MONOMER

9. riboflavin-5-phosphate phosphohydrolase (acid optimum) (MNXR54973_i), EC 3.1.3.-, 3.1.3.2
   H2O + flavin mononucleotide <=> riboflavin + phosphate  (intracellular)
   Genes: SARI_03429

10. ATP:riboflavin 5'-phosphotransferase (MNXR55877_i), EC 2.7.1.26
   H(+) + flavin mononucleotide + ADP <=> riboflavin + ATP  (intracellular)
   Genes: SARI_02949 or MetaCyc_GH9O_54_MONOMER

11. 6,7-Dimethyl-8-(1-D-ribityl)lumazine:6,7-dimethyl-8-(1-D-ribityl)lumazine 2,3-butanediyltransferase (MNXR4584_i), EC 2.5.1.9
   H(+) + riboflavin + 5-amino-6-(D-ribitylamino)uracil <=> H(+) + 2 6,7-dimethyl-8-(1-D-ribityl)lumazine  (intracellular)
   Genes: SARI_01556 or MetaCyc_GH9O_1895_MONOMER

12. 5-amino-6-(D-ribitylamino)uracil butanedionetransferase (MNXR55878_i), EC 2.5.1.78, 2.5.1.9
   H(+) + 6,7-dimethyl-8-(1-D-ribityl)lumazine + 2 H2O + phosphate <=> H(+) + 1-deoxy-L-glycero-tetrulose 4-phosphate + 5-amino-6-(D-ribitylamino)uracil  (intracellular)
   Genes: SARI_02509 or MetaCyc_GH9O_3159_MONOMER

13. CTP:riboflavin 5'-phosphotransferase (MNXR57281_i), EC 2.7.1.161
   H(+) + CDP + flavin mononucleotide <=> riboflavin + CTP(3-)  (intracellular)
   Genes: SARI_02949